One subsystem of creinhardtii (AuReMe/aureme_docker), a genome-scale metabolic model of Chlamydomonas reinhardtii: 22 reactions and 19 genes.

1. 2-dehydropantoate formaldehyde-lyase (3-methyl-2-oxobutanoate-forming), EC 2.1.2.11, 4.1.2.12
   2-Dehydropantoate <-> 3-Methyl-2-oxobutanoate + Formaldehyde  (cytosol)
   Genes: Cre12.g508550.t1.1

2. CoA:apo-[acyl-carrier-protein] pantetheinephosphotransferase, cytosol, EC 2.7.8.7
   CoA + Apo-[acyl-carrier-protein] <-> Adenosine 3',5'-bisphosphate + acyl carrier protein  (cytosol)
   Genes: (Cre01.g018500.t1.1 or Cre07.g323750.t1.1) and Cre13.g577100.t1.2

3. CoA:apo-[acyl-carrier-protein] pantetheinephosphotransferase, chloroplast, EC 2.7.8.7
   CoA + Apo-[acyl-carrier-protein] <-> Adenosine 3',5'-bisphosphate + acyl carrier protein  (chloroplast)
   Genes: (Cre01.g018500.t1.1 or Cre07.g323750.t1.1) and Cre13.g577100.t1.2

4. Pantoate:NADP+ 2-oxidoreductase, mitochondria
   (R)-Pantoate + NADP+ <-> 2-Dehydropantoate + NADPH + H+  (mitochondria)
   Genes: Cre03.g163350.t1.2

5. Pantoate:NADP+ 2-oxidoreductase, nucleus
   (R)-Pantoate + NADP+ <-> 2-Dehydropantoate + NADPH + H+  (nucleus)
   Genes: Cre03.g163350.t1.2

6. CoA:apo-[acyl-carrier-protein] pantetheinephosphotransferase, mitochondria
   CoA + Apo-[acyl-carrier-protein] <-> Adenosine 3',5'-bisphosphate + acyl carrier protein  (mitochondria)
   Genes: (Cre01.g018500.t1.1 or Cre07.g323750.t1.1) and Cre13.g577100.t1.2

7. ATP:pantothenoyl-L-cysteine 4'-phosphotransferase, EC 2.7.1.33
   ATP + N-((R)-pantothenoyl)-L-cysteine -> ADP + N-((R)-4-Phosphopantothenoyl)-L-cysteine + H+  (cytosol)
   Genes: Cre13.g572500.t1.2 or Cre13.g591400.t1.1

8. L-cysteine carboxy-lyase
   N-((R)-4-Phosphopantothenoyl)-L-cysteine + H+ -> Pantetheine 4'-phosphate + CO2  (cytosol)
   Genes: Cre10.g423450.t1.2

9. ATP:pantetheine-4'-phosphate adenylyltransferase, EC 2.7.7.3
   ATP + Pantetheine 4'-phosphate + 2 H+ <-> Diphosphate + Dephospho-CoA  (cytosol)
   Genes: Cre13.g590550.t1.1

10. ATP:dephospho-CoA 3'-phosphotransferase
   ATP + Dephospho-CoA -> ADP + CoA + H+  (cytosol)
   Genes: Cre10.g436150.t1.1 or Cre13.g586250.t1.2

11. ATP:pantetheine 4'-phosphotransferase, EC 2.7.1.33, 2.7.1.34
   ATP + Pantetheine -> ADP + Pantetheine 4'-phosphate + H+  (cytosol)
   Genes: Cre13.g572500.t1.2 or Cre13.g591400.t1.1

12. ATP:pantothenate 4'-phosphotransferase
   ATP + (R)-Pantothenate -> ADP + D-4'-Phosphopantothenate + H+  (cytosol)
   Genes: Cre13.g572500.t1.2 or Cre13.g591400.t1.1

13. 4'-Phosphopantothenate:L-cysteine ligase
   ATP + D-4'-Phosphopantothenate + L-Cysteine -> AMP + Diphosphate + N-((R)-4-Phosphopantothenoyl)-L-cysteine + H+  (cytosol)
   Genes: Cre01.g048050.t1.2

14. 4'-Phosphopantothenate:L-cysteine ligase (CTP)
   CTP + D-4'-Phosphopantothenate + L-Cysteine -> CMP + Diphosphate + N-((R)-4-Phosphopantothenoyl)-L-cysteine + H+  (cytosol)
   Genes: Cre01.g048050.t1.2

15. Pantoate:beta-alanine ligase (AMP-forming), EC 6.3.2.1
   ATP + (R)-Pantoate + beta-Alanine -> AMP + Diphosphate + (R)-Pantothenate + 3 H+  (mitochondria)
   Genes: Cre02.g090150.t1.2

16. pyruvate:pyruvate acetaldehydetransferase (decarboxylating), chloroplast, EC 2.2.1.6
   2 Pyruvate + H+ -> (S)-2-Acetolactate + CO2  (chloroplast)
   Genes: Cre01.g055453.t1.1 and Cre09.g386758.t1.1

17. 2,3-Dihydroxy-3-methylbutanoate:NADP+ oxidoreductase (isomerizing), chloroplast
   (S)-2-Acetolactate + NADPH + H+ -> (R)-2,3-Dihydroxy-3-methylbutanoate + NADP+  (chloroplast)
   Genes: Cre10.g434750.t1.2

18. pyruvate:pyruvate acetaldehydetransferase (decarboxylating), mitochondria
   2 Pyruvate + H+ -> (S)-2-Acetolactate + CO2  (mitochondria)
   Genes: Cre01.g055453.t1.1 and Cre09.g386758.t1.1

19. 2,3-Dihydroxy-3-methylbutanoate:NADP+ oxidoreductase (isomerizing), mitochondria
   (S)-2-Acetolactate + NADPH + H+ -> (R)-2,3-Dihydroxy-3-methylbutanoate + NADP+  (mitochondria)
   Genes: Cre10.g434750.t1.2

20. 2,3-Dihydroxy-3-methylbutanoate hydro-lyase
   (R)-2,3-Dihydroxy-3-methylbutanoate -> 3-Methyl-2-oxobutanoate + H2O  (mitochondria)
   Genes: Cre03.g206600.t1.2

21. branched-chain-amino-acid transaminase, valine forming, mitochondria
   3-Methyl-2-oxobutanoate + L-Glutamate <-> L-Valine + 2-Oxoglutarate  (mitochondria)
   Genes: Cre10.g458050.t1.2 or Cre05.g245900.t1.2

22. 5,10-Methylenetetrahydrofolate:3-methyl-2-oxobutanoate hydroxymethyltransferase, EC 2.1.2.11
   5,10-Methylenetetrahydrofolate + 3-Methyl-2-oxobutanoate + H2O -> 5,6,7,8-Tetrahydrofolate + 2-Dehydropantoate  (mitochondria)
   Genes: Cre12.g508550.t1.1

Genes: Cre12.g508550.t1.1, Cre01.g018500.t1.1, Cre07.g323750.t1.1, Cre13.g577100.t1.2, Cre13.g590550.t1.1, Cre10.g458050.t1.2, Cre05.g245900.t1.2, Cre03.g163350.t1.2, Cre10.g436150.t1.1, Cre13.g586250.t1.2, Cre13.g572500.t1.2, Cre13.g591400.t1.1, Cre10.g423450.t1.2, Cre03.g206600.t1.2, Cre10.g434750.t1.2, Cre02.g090150.t1.2, Cre01.g055453.t1.1, Cre09.g386758.t1.1, Cre01.g048050.t1.2

Subsystem: Pantothenate and CoA biosynthesis